One subsystem of 1321780.0 (lanl/friendlyNets), a genome-scale metabolic model of Mitsuokella sp. oral taxon 131: 3 reactions and 3 genes.
The model file names no subsystems; reactions are grouped by the subsystem or pathway that their identifiers have in BiGG, VMH, KEGG or MetaCyc, so a group may be only a fragment of its pathway.

1. UDP-N-acetylmuramate:L-alanine ligase (ADP-forming), EC 6.3.2.8
   UDP-MurNAc + ATP + L-Alanine → UDP-N-acetylmuramoyl-L-alanine + ADP + Phosphate + H+  (cytosol)
   Genes: ERL04603.1

2. UDP-N-acetylmuramoyl-L-alanine:D-glutamate ligase(ADP-forming), EC 6.3.2.9
   ATP + D-Glutamate + UDP-N-acetylmuramoyl-L-alanine → ADP + Phosphate + H+ + UDP-N-acetylmuramoyl-L-alanyl-D-glutamate  (cytosol)
   Genes: ERL04601.1

3. glutamate racemase, EC 5.1.1.3
   L-Glutamate ⇌ D-Glutamate  (cytosol)
   Genes: ERL05478.1

Subsystem: D-Glutamine and D-glutamate metabolism